RNA degradation - Rhodopseudomonas palustris CGA009
KEGG pathway rpa03018
Organism: Rhodopseudomonas palustris CGA009 (Prokaryotes > Bacteria > Alphaproteobacteria > Rhodopseudomonas)
Derived from the reference map by orthology, which does not show that the pathway is active here.
Class: Genetic Information Processing > Folding, sorting and degradation

The correct processing, quality control and turnover of cellular RNA molecules are critical to many aspects in the expression of genetic information. In eukaryotes, two major pathways of mRNA decay exist and both pathways are initiated by poly(A) shortening of the mRNA. In the 5' to 3' pathway, this is followed by decapping which then permits the 5' to 3' exonucleolytic degradation of transcripts. In the 3' to 5' pathway, the exosome, a large multisubunit complex, plays a key role. The exosome exists in archaeal cells, too. In bacteria, endoribonuclease E, a key enzyme involved in RNA decay and processing, organizes a protein complex called degradosome. RNase E or R interacts with the phosphate-dependent exoribonuclease polynucleotide phosphorylase, DEAD-box helicases, and additional factors in the RNA-degrading complex.

[Genes]
TX73_000890: RNA pyrophosphohydrolase [K08311; EC 3.6.1.-]
TX73_000905: RNA pyrophosphohydrolase [K08311; EC 3.6.1.-]
TX73_012670: Rne/Rng family ribonuclease [K08300; EC 3.1.26.12]
eno (TX73_014890): phosphopyruvate hydratase [K01689; EC 4.2.1.11]
pnp (TX73_002245): polyribonucleotide nucleotidyltransferase [K00962; EC 2.7.7.8]
TX73_019020: DEAD/DEAH box helicase [K11927; EC 5.6.2.7]
rnr (TX73_016160): ribonuclease R [K12573; EC 3.1.13.1]
TX73_020730: DEAD/DEAH box helicase [K05592; EC 5.6.2.7]
recQ (TX73_025080): DNA helicase RecQ [K03654; EC 5.6.2.4]
rho (TX73_001540): transcription termination factor Rho [K03628]
TX73_015210: ribonuclease J [K12574; EC 3.1.-.-]
dnaK (TX73_001730): molecular chaperone DnaK [K04043]
groL (TX73_005855): chaperonin GroEL [K04077; EC 5.6.1.7]
groL (TX73_011165): chaperonin GroEL [K04077; EC 5.6.1.7]
hfq (TX73_013440): RNA chaperone Hfq [K03666]
TX73_015770: RNA degradosome polyphosphate kinase [K00937; EC 2.7.4.1]
TX73_006100: CCA tRNA nucleotidyltransferase [K00970; EC 2.7.7.19]
